Cardiolipin Biosynthesis CL(13:0/16:0/21:0/a-21:0) (SMP0195084)

Organism: Homo sapiens
Category: Metabolite Pathway / Metabolic

Summary:
Cardiolipin (CL) is an important component of the inner mitochondrial membrane where it constitutes about 20% of the total lipid composition. It is essential for the optimal function of numerous enzymes that are involved in mitochondrial energy metabolism (Wikipedia). Cardiolipin biosynthesis occurs mainly in the mitochondria, but there also exists an alternative synthesis route for CDP-diacylglycerol that takes place in the endoplasmic reticulum. This second route may supplement this pathway. All membrane-localized enzymes are coloured dark green in the image. First, dihydroxyacetone phosphate (or glycerone phosphate) from glycolysis is used by the cytosolic enzyme glycerol-3-phosphate dehydrogenase [NAD(+)] to synthesize sn-glycerol 3-phosphate. Second, the mitochondrial outer membrane enzyme glycerol-3-phosphate acyltransferase esterifies an acyl-group to the sn-1 position of sn-glycerol 3-phosphate to form 1-acyl-sn-glycerol 3-phosphate (lysophosphatidic acid or LPA). Third, the enzyme 1-acyl-sn-glycerol-3-phosphate acyltransferase converts LPA into phosphatidic acid (PA or 1,2-diacyl-sn-glycerol 3-phosphate) by esterifying an acyl-group to the sn-2 position of the glycerol backbone. PA is then transferred to the inner mitochondrial membrane to continue cardiolipin synthesis. Fourth, magnesium-dependent phosphatidate cytidylyltransferase catalyzes the conversion of PA into CDP-diacylglycerol. Fifth, CDP-diacylglycerol--glycerol-3-phosphate 3-phosphatidyltransferase synthesizes phosphatidylglycerophosphate (PGP). Sixth, phosphatidylglycerophosphatase and protein-tyrosine phosphatase dephosphorylates PGP to form phosphatidylglycerol (PG). Last, cardiolipin synthase catalyzes the synthesis of cardiolipin by transferring a phosphatidyl group from a second CDP-diacylglycerol to PG. It requires a divalent metal cation cofactor.

References:
PMID 16678169, PMID 21173190, PMID 22409430, PMID 16460752, PMID 24549054, PMID 7772607, PMID 14702039, PMID 17974005